Diaphorobacter-nitroreducens (paromita98/RECONSTRUCTION-OF-GENOME-SCALE-METABOLIC-MODEL): glycerol-3-phosphate to fumarate electron transfer
Organism: Diaphorobacter nitroreducens
13 reactions and 2 genes.

reaction | equation | compartment | EC | gene rule | PMID
glycerol-3-phosphate dehydrogenase (menaquinone 7) | Glycerol-3-phosphate + Menaquinone 7 => Glycerone-phosphate + mql7 | cytosol | 1.1.5.3 | - | -
sn-glycerol 3-phosphate:ubiquinone-8 oxidoreductase | Glycerol-3-phosphate + Ubiquinone-8 => Glycerone-phosphate + Ubiquinol-8 | cytosol | 1.1.5.3 | - | -
glycerol-3-phosphate dehydrogenase (methylmenaquinone 7) | Glycerol-3-phosphate + methylmenaquinone 7 => Glycerone-phosphate + methymenaquinol 7 | cytosol | 1.1.5.3 | - | -
sn-glycerol 3-phosphate:ubiquinone oxidoreductase | Glycerol-3-phosphate + Q => Glycerone-phosphate + QH2 | cytosol | 1.1.5.3 | - | -
sn-glycerol 3-phosphate:quinone oxidoreductase | Glycerol-3-phosphate + Chinone => Glycerone-phosphate + Quinol | cytosol | 1.1.5.3 | - | -
fumarate reductase | Fumarate + Menaquinol 8 => Succinate + Menaquinone 8 | cytosol | 1.3.5.1 | NZ_CP016278_1_500539_499844 | -
fumarate reductase complex (i.e. FRD, involved in anaerobic respiration, repressed in aerobic respiration) | Succinate + Ubiquinone-8 => Fumarate + Ubiquinol-8 | cytosol | 1.3.5.1 | NZ_CP016278_1_500539_499844 or NZ_CP016278_1_502375_500573 | -
fumarate reductase | Fumarate + 2-Demethylmenaquinol 8 => Succinate + 2-Demethylmenaquinone 8 | cytosol | 1.3.5.1 | NZ_CP016278_1_500539_499844 | -
Succinic dehydrogenase | Succinate + Ubiquinone-6 => Fumarate + Ubiquinol-6 | cytosol | 1.3.5.1 | NZ_CP016278_1_500539_499844 or NZ_CP016278_1_502375_500573 | -
succinate dehydrogenase (menaquinol 7:0 proton) | Fumarate [cytosol] + mql7 [extracellular space] <=> Succinate [cytosol] + Menaquinone 7 [extracellular space] | several | 1.3.5.1 | NZ_CP016278_1_500539_499844 | -
succinate dehydrogenase (methylmenaquinol 7: 0proton) | Fumarate [cytosol] + methymenaquinol 7 [extracellular space] => Succinate [cytosol] + methylmenaquinone 7 [extracellular space] | several | 1.3.5.1 | NZ_CP016278_1_500539_499844 | -
anaerobic glycerol-3-phosphate dehydrogenase | Glycerol-3-phosphate + 2-Demethylmenaquinone 8 => Glycerone-phosphate + 2-Demethylmenaquinol 8 | cytosol | 1.1.5.3 | - | -
glycerol-3-phosphate dehydrogenase (menaquinone-8) | Glycerol-3-phosphate + Menaquinone 8 => Glycerone-phosphate + Menaquinol 8 | cytosol | 1.1.5.3 | - | -

Genes: NZ_CP016278_1_500539_499844, NZ_CP016278_1_502375_500573